One subsystem of Path2Models BMID000000141538, a genome-scale metabolic model of Marinobacter aquaeolei (strain ATCC 700491 / DSM 11845 / VT8): 8 reactions and 9 genes.
The model assigns no subsystems; reactions are grouped by the KEGG pathway of their KEGG reaction, so a group may be only a fragment of its pathway. Arrows are two-way because the pipeline did not curate directions.

1. 2-phenylacetamide amidohydrolase, EC 3.5.1.4
   H(+) + H2O + 2-phenylacetamide ⇌ H(+) + NH4(+) + phenylacetate  (intracellular)
   Genes: Maqu_0245 or Maqu_2108 or Maqu_3862

2. phenylacetonitrile aminohydrolase, EC 3.5.5.1
   2 H2O + phenylacetonitrile ⇌ NH4(+) + phenylacetate  (intracellular)
   Genes: Maqu_2722

3. R05551, EC 3.5.1.4, 3.5.1.49
   H2O + acrylamide ⇌ acrylate + NH4(+)  (intracellular)
   Genes: Maqu_0245 or Maqu_2108 or Maqu_3862 or MetaCyc_GHYZ_247_MONOMER or MetaCyc_GHYZ_2156_MONOMER or MetaCyc_GHYZ_2789_MONOMER or MetaCyc_GHYZ_3924_MONOMER

4. Acrylonitrile aminohydrolase, EC 3.5.5.1, 3.5.5.5, 3.5.5.7
   H(+) + 2 H2O + acrylonitrile ⇌ H(+) + acrylate + NH4(+)  (intracellular)

5. acrylamide hydro-lyase, EC 4.2.1.66, 4.2.1.84
   H2O + acrylonitrile ⇌ acrylamide  (intracellular)

6. 4-Maleylacetoacetate cis-trans-isomerase, EC 5.2.1.2
   4-maleylacetoacetate ⇌ 4-fumarylacetoacetate(2-)  (intracellular)

7. 4-fumarylacetoacetate fumarylhydrolase, EC 3.7.1.2
   H2O + 4-fumarylacetoacetate(2-) ⇌ H(+) + acetoacetate + fumarate(2-)  (intracellular)
   Genes: MetaCyc_GHYZ_2874_MONOMER

8. Homogentisate:oxygen 1,2-oxidoreductase (decyclizing), EC 1.13.11.5
   H(+) + 4-maleylacetoacetate ⇌ homogentisate + dioxygen  (intracellular)

Subsystem: Styrene degradation